Starch and sucrose metabolism in an organism or community that the file does not name
Subsystem of S40_minglc_871_04-11-2021 (andreas-wagner-uzh/community-assembly-2022), a genome-scale metabolic model of an organism or community that the file does not name. It holds 3 reactions.
The model file names no subsystems; reactions are grouped by the subsystem or pathway that their identifiers have in BiGG, VMH, KEGG or MetaCyc, so a group may be only a fragment of its pathway.

1. Sucrose:orthophosphate alpha-D-glucosyltransferase (R00803)
   Phosphate + sucr ⇌ fru + Glucose-1-phosphate  (cytosol)

2. Cellobiose:orthophosphate alpha-D-glucosyltransferase (R00952)
   Phosphate + CELB ⇌ D-Glucose + Glucose-1-phosphate  (cytosol)

3. ADPglucose sugarphosphohydrolase (R00951)
   H2O + ADPglucose → AMP + Glucose-1-phosphate  (cytosol)